KBase model GCF_000027345.1: Pentose phosphate pathway
Organism: Mycoplasmoides pneumoniae M129
5 reactions and 5 genes.
The model file names no subsystems; reactions are grouped by the subsystem or pathway that their identifiers have in BiGG, VMH, KEGG or MetaCyc, so a group may be only a fragment of its pathway.

- deoxyribose-5-phosphate <-> Acetaldehyde + Glyceraldehyde3-phosphate in the cytosol. 2-deoxy-D-ribose-5-phosphate acetaldehyde-lyase (D-glyceraldehyde-3-phosphate-forming) (EC 4.1.2.4), encoded by MPN063.
- Glyceraldehyde3-phosphate + Sedoheptulose7-phosphate <-> ribose-5-phosphate + D-Xylulose5-phosphate in the cytosol. Sedoheptulose-7-phosphate:D-glyceraldehyde-3-phosphate glycolaldehyde transferase (EC 2.2.1.1), encoded by MPN082.
- ribose-5-phosphate <-> D-Ribulose5-phosphate in the cytosol. D-ribose-5-phosphate aldose-ketose-isomerase (EC 5.3.1.6), encoded by MPN595.
- D-Ribulose5-phosphate <-> D-Xylulose5-phosphate in the cytosol. D-Ribulose-5-phosphate 3-epimerase (EC 5.1.3.1), encoded by MPN251.
- ATP + ribose-5-phosphate <-> AMP + H+ + PRPP in the cytosol. ATP:D-ribose-5-phosphate diphosphotransferase (EC 2.7.6.1), encoded by MPN073.